One subsystem of SRR9219936.asm1 (Gibbons-Lab/2021_microbiome_course_data), a genome-scale metabolic model of an organism or community that the file does not name: 23 reactions and 32 genes.
The model file names no subsystems; reactions are grouped by the subsystem or pathway that their identifiers have in BiGG, VMH, KEGG or MetaCyc, so a group may be only a fragment of its pathway.

1. L 3 aminoisobutyrate transaminase
   L-Alanine + (S)-Methylmalonate semialdehyde <=> L-3-Amino-isobutanoate + Pyruvate  (cytosol)
   Genes: k141_186_3

2. 2-aceto-2-hydroxybutanoate synthase, EC 2.2.1.6
   2-Oxobutanoate + H+ + Pyruvate => (S)-2-Aceto-2-hydroxybutanoate + CO2  (cytosol)
   Genes: k141_1209_143 or k141_1209_144 or k141_1488_20 or k141_654_4 or (k141_1032_76 and k141_1032_77) or (k141_1209_143 and k141_1209_144) or (k141_1209_144 and k141_1488_20) or (k141_1209_144 and k141_540_55) or (k141_1209_144 and k141_654_4) or (k141_654_4 and k141_654_5)
   Rhea 27654, 27655; KEGG R08648; MetaNetX MNXR95260

3. Ketol-acid reductoisomerase (2-Acetolactate), EC 1.1.1.86
   (S)-2-Aceto-2-hydroxybutanoate + H+ + NADPH <=> (R)-2,3-Dihydroxy-3-methylpentanoate + NADP+  (cytosol)
   Genes: k141_654_10
   Rhea 13493, 13494; MetaNetX MNXR100902

4. Dihydroxy-acid dehydratase (2,3-dihydroxy-3-methylpentanoate), EC 4.2.1.9
   (R)-2,3-Dihydroxy-3-methylpentanoate => (S)-3-Methyl-2-oxopentanoate + H2O  (cytosol)
   Genes: k141_1054_55 or k141_654_7
   Rhea 27694, 27695; KEGG R05070; MetaNetX MNXR97359

5. Isoleucine transaminase, EC 2.6.1.42
   2-Oxoglutarate + L-Isoleucine <=> (S)-3-Methyl-2-oxopentanoate + L-Glutamate  (cytosol)
   Genes: k141_539_45 or k141_654_6
   Rhea 24801, 24802; KEGG R02199; MetaNetX MNXR96228

6. Leucine transaminase, EC 2.6.1.42, 2.6.1.6, 2.6.1.67
   2-Oxoglutarate + L-Leucine <=> 4-Methyl-2-oxopentanoate + L-Glutamate  (cytosol)
   Genes: k141_539_45 or k141_654_6
   Rhea 18321, 18322; KEGG R01090; MetaNetX MNXR96229

7. Leucine transaminase (irreversible), EC 2.6.1.42, 2.6.1.6, 2.6.1.67
   4-Methyl-2-oxopentanoate + L-Glutamate => 2-Oxoglutarate + L-Leucine  (cytosol)
   Genes: k141_1637_47 or k141_654_6
   Rhea 18321, 18322; KEGG R01090; MetaNetX MNXR96229

8. Valine transaminase, EC 2.6.1.42, 2.6.1.6
   2-Oxoglutarate + L-Valine <=> 3-Methyl-2-oxobutanoate + L-Glutamate  (cytosol)
   Genes: k141_539_45 or k141_654_6
   Rhea 24813, 24814; KEGG R01214; MetaNetX MNXR96230

9. 2-isopropylmalate synthase, EC 2.3.3.13
   3-Methyl-2-oxobutanoate + Acetyl-CoA + H2O => 3-Carboxy-3-hydroxy-4-methylpentanoate + CoA + H+  (cytosol)
   Genes: k141_1209_141
   Rhea 21524, 21525; KEGG R01213; MetaNetX MNXR100879

10. 2-isopropylmalate hydratase, EC 4.2.1.33
   2-Isopropylmaleate + H2O <=> 3-Carboxy-3-hydroxy-4-methylpentanoate  (cytosol)
   Genes: k141_1209_138 or k141_1209_139 or (k141_1209_138 and k141_1209_139)
   Rhea 16293, 16294; KEGG R03968; MetaNetX MNXR100826

11. Valine-pyruvate aminotransferase, EC 2.6.1.66
   3-Methyl-2-oxobutanoate + L-Alanine <=> Pyruvate + L-Valine  (cytosol)
   Genes: k141_146_14
   Rhea 22912, 22913; KEGG R01215; MetaNetX MNXR105217

12. Acetolactate synthase, EC 2.2.1.6
   H+ + 2 Pyruvate => (S)-2-Acetolactate + CO2  (cytosol)
   Genes: k141_1209_143 or k141_1209_144 or k141_1488_20 or k141_654_4 or k141_654_8 or (k141_1032_76 and k141_1032_77) or (k141_1209_143 and k141_1209_144) or (k141_1209_144 and k141_540_55) or (k141_1209_144 and k141_654_4) or (k141_654_4 and k141_654_5)
   Rhea 25249, 25250; KEGG R00226; MetaNetX MNXR95271

13. Ketol-acid reductoisomerase (2,3-dihydroxy-3-methylbutanoate), EC 1.1.1.383, 1.1.1.86
   (R)-2,3-Dihydroxy-3-methylbutanoate + NADP+ <=> (S)-2-Acetolactate + H+ + NADPH  (cytosol)
   Genes: k141_654_10
   Rhea 22068, 22069; KEGG R04439; MetaNetX MNXR97523

14. 3-hydroxyisobutyryl-CoA hydrolase, EC 3.1.2.4
   (S)-3-Hydroxyisobutyryl-CoA + H2O => 3-Hydroxy-2-methylpropanoate + CoA + H+  (cytosol)
   Genes: k141_781_65
   MetaNetX MNXR137943

15. Dihydroxy-acid dehydratase (2,3-dihydroxy-3-methylbutanoate), EC 4.2.1.9
   (R)-2,3-Dihydroxy-3-methylbutanoate => 3-Methyl-2-oxobutanoate + H2O  (cytosol)
   Genes: k141_1054_55 or k141_654_7
   Rhea 24809, 24810; KEGG R04441; MetaNetX MNXR97358

16. IBHH
   2 methylbutyraldehyde + NADH <=> H+ + Isobutanol + NAD+  (cytosol)
   Genes: k141_146_32 or k141_1885_46

17. 3-isopropylmalate dehydrogenase, EC 1.1.1.85
   3-Carboxy-2-hydroxy-4-methylpentanoate + NAD+ => 3-Carboxy-4-methyl-2-oxopentanoate + H+ + NADH  (cytosol)
   Genes: k141_1054_4 or k141_1209_140 or k141_539_5
   Rhea 10892, 10893; KEGG R04426; MetaNetX MNXR100878

18. 2-Oxo-4-methyl-3-carboxypentanoate decarboxylation, EC 1.1.1.85
   3-Carboxy-4-methyl-2-oxopentanoate + H+ => 4-Methyl-2-oxopentanoate + CO2  (cytosol)
   Genes: k141_1209_140 or k141_539_5 (can also be spontaneous)
   Rhea 25078, 25079; KEGG R01652; MetaNetX MNXR102180

19. 3-isopropylmalate dehydratase, EC 4.2.1.33
   3-Carboxy-2-hydroxy-4-methylpentanoate <=> 2-Isopropylmaleate + H2O  (cytosol)
   Genes: k141_1209_138 or k141_1209_139 or (k141_1209_138 and k141_1209_139)
   Rhea 10676, 10677; KEGG R04001; MetaNetX MNXR100827

20. Isovaleryl CoA synthetase
   3-Methylbutanoic acid + ATP + CoA => AMP + Isovaleryl-CoA + Diphosphate  (cytosol)
   Genes: k141_1625_96

21. Methylmalonate semialdehyde dehydrogenase, EC 1.2.1.27
   2-Methyl-3-oxopropanoate + CoA + NAD+ => CO2 + NADH + Propanoyl-CoA  (cytosol)
   Genes: k141_1290_22 or k141_374_60
   KEGG R00922; MetaNetX MNXR101662

22. L-threonine deaminase, EC 4.3.1.19
   L-Threonine => 2-Oxobutanoate + Ammonium  (cytosol)
   Genes: k141_1004_48 or k141_1054_18 or k141_1209_143 or k141_1209_144 or k141_1897_55 or k141_654_8
   Rhea 22108, 22109; KEGG R00996; MetaNetX MNXR104714

23. Isoleucine biosynthesi step i
   2-Oxobutanoate + Hydroxy ethyl Thiamin diphosphate => (S)-2-Aceto-2-hydroxybutanoate + Thiamine diphosphate  (cytosol)
   Genes: (k141_1032_76 and k141_1032_77) or (k141_1209_143 and k141_1209_144) or (k141_654_4 and k141_654_5)
   MetaNetX MNXR105294

Subsystem: Valine, leucine, and isoleucine metabolism